One subsystem of 1262825.0 (lanl/friendlyNets), a genome-scale metabolic model of Clostridium sp. CAG:590: 14 reactions and 10 genes.
The model file names no subsystems; reactions are grouped by the subsystem or pathway that their identifiers have in BiGG, VMH, KEGG or MetaCyc, so a group may be only a fragment of its pathway.

- Pyruvate + L-Aspartate4-semialdehyde <=> (2S,4S)-4-Hydroxy-2,3,4,5-tetrahydrodipicolinate + H2O + H+ in the cytosol. L-aspartate-4-semialdehyde hydro-lyase [adding pyruvate and cyclizing; (2S,4S)-4-hydroxy-2,3,4,5-tetrahydrodipicolinate-forming] (EC 4.3.3.7), encoded by CCX86184.1.
- H2O + NADP + tetrahydrodipicolinate <=> NADPH + H+ + (2S,4S)-4-Hydroxy-2,3,4,5-tetrahydrodipicolinate in the cytosol. 2,3,4,5-tetrahydrodipicolinate:NADP+ 4-oxidoreductase, encoded by CCX86245.1.
- H2O + NAD + tetrahydrodipicolinate <=> NADH + H+ + (2S,4S)-4-Hydroxy-2,3,4,5-tetrahydrodipicolinate in the cytosol. 2,3,4,5-tetrahydrodipicolinate:NAD+ 4-oxidoreductase (EC 1.17.1.8), encoded by CCX86245.1.
- LL-2,6-Diaminopimelate <=> meso-2,6-Diaminopimelate in the cytosol. LL-2,6-Diaminoheptanedioate 2-epimerase (EC 5.1.1.7), encoded by CCX89293.1.
- UDP-N-acetylmuramoyl-L-alanyl-D-glutamate + ATP + meso-2,6-Diaminopimelate => UDP-N-acetylmuramoyl-L-alanyl-D-gamma-glutamyl-meso-2-6-diaminopimelate + ADP + Phosphate + H+ in the cytosol. UDP-N-acetylmuramoyl-L-alanyl-D-glutamate:(L)-meso-2,6-diaminoheptanedioate gamma-ligase (ADP-forming) (EC 6.3.2.13), encoded by CCX87278.1 or CCX87288.1.
- ATP + Ala-Ala + UDP-N-acetylmuramoyl-L-alanyl-D-gamma-glutamyl-meso-2-6-diaminopimelate => ADP + Phosphate + H+ + UDP-N-acetylmuramoyl-L-alanyl-D-glutamyl-6-carboxy-L-lysyl-D-alanyl- D-alanine in the cytosol. UDP-N-acetylmuramoyl-L-alanyl-D-glutamyl-meso-2,6-diaminoheptanedioate:D-alanyl-D-alanine ligase(ADP-forming) (EC 6.3.2.10, 6.3.2.15), encoded by CCX86850.1.
- H2O + NADP + meso-2,6-Diaminopimelate <=> L-2-Amino-6-oxopimelate + NADPH + NH3 + H+ in the cytosol. meso-2,6-diaminoheptanedioate:NADP+ oxidoreductase (deaminating) (EC 1.4.1.16), encoded by CCX86928.1.
- L-2-Amino-6-oxopimelate => H2O + H+ + tetrahydrodipicolinate in the cytosol. rxn03012 (EC 3.5.99.-), no gene assigned.
- NADP + tetrahydrodipicolinate <=> NADPH + H+ + Dihydrodipicolinate in the cytosol. 2,3,4,5-Tetrahydrodipicolinate:NADP+ oxidoreductase (EC 1.3.1.26), encoded by CCX86245.1.
- H2O + Acetyl-CoA + tetrahydrodipicolinate => CoA + L-2-Acetamido-6-oxopimelate in the cytosol. Acetyl-CoA:L-2,3,4,5-tetrahydrodipicolinate N2-acetyltransferase (EC 2.3.1.89), no gene assigned.
- L-2-Acetamido-6-oxopimelate + L-Glutamate => N-acetyl-LL-2,6-diaminopimelate + 2-Oxoglutarate in the cytosol. Acetyl-L,L-diaminopimelate aminotransferase (EC 2.6.1.-), no gene assigned.
- 2-Oxoglutarate + LL-2,6-Diaminopimelate => tetrahydrodipicolinate + H2O + L-Glutamate + H+ in the cytosol. LL-2,6-diaminoheptanedioate:2-oxoglutarate aminotransferase (EC 2.6.1.83), encoded by CCX89294.1.
- H2O + N-acetyl-LL-2,6-diaminopimelate => Acetate + LL-2,6-Diaminopimelate in the cytosol. N6-Acetyl-LL-2,6-diaminoheptanedioate amidohydrolase (EC 3.5.1.47), no gene assigned.
- H+ + meso-2,6-Diaminopimelate => CO2 + L-Lysine in the cytosol. meso-2,6-diaminoheptanedioate carboxy-lyase (L-lysine-forming) (EC 4.1.1.20), encoded by CCX89520.1 or CCX89375.1.

Subsystem: Lysine biosynthesis